Transport in Bifidobacterium asteroides PRL2011
Subsystem of Bifidobacterium_asteroides_PRL2011GF (mSoraya/microbial_interactions), a genome-scale metabolic model of Bifidobacterium asteroides PRL2011. It holds 88 reactions and 54 genes.
The model file names no subsystems; reactions are grouped by the subsystem or pathway that their identifiers have in BiGG, VMH, KEGG or MetaCyc, so a group may be only a fragment of its pathway.

1. 2  hydroxymethyl phenol transport inout via proton symport
   H+ [extracellular space] + 2 Hydroxymethyl phenol [extracellular space] <-> H+ [cytosol] + 2 Hydroxymethyl phenol [cytosol]

2. 2 Phosphoglycolate transport inout via proton symport
   H+ [extracellular space] + 2-Phosphoglycolate [extracellular space] <-> 2-Phosphoglycolate [cytosol] + H+ [cytosol]

3. L arabinitol transport via passive diffusion
   L Arabinitol [extracellular space] <-> L Arabinitol [cytosol]

4. Adenosine transport in via proton symport
   Adenosine [extracellular space] + H+ [extracellular space] -> Adenosine [cytosol] + H+ [cytosol]
   Genes: WP_015021724.1

5. Agmatine/putrescine antiporter (periplasm)
   Putrescine [cytosol] + Agmatine [periplasm] <-> Agmatine [cytosol] + Putrescine [periplasm]
   Genes: WP_015022631.1

6. L-arabinose transport via ABC system, EC 3.6.3.17
   ATP [cytosol] + H2O [cytosol] + L-Arabinose [extracellular space] -> ADP [cytosol] + L-Arabinose [cytosol] + H+ [cytosol] + Phosphate [cytosol]
   Genes: WP_015021588.1

7. L-arabinose transport via proton symport
   L-Arabinose [extracellular space] + H+ [extracellular space] <-> L-Arabinose [cytosol] + H+ [cytosol]
   Genes: WP_015022651.1 or WP_052108345.1

8. Arbutin transport via PEPPyr PTS
   Phosphoenolpyruvate [cytosol] + Arbutin [extracellular space] -> Arbutin 6-phosphate [cytosol] + Pyruvate [cytosol]

9. L aspartate reversible transport via proton symport
   L-Aspartate [extracellular space] + H+ [extracellular space] <-> L-Aspartate [cytosol] + H+ [cytosol]
   Genes: WP_015021131.1

10. Butanediol transport inout via proton symport
   H+ [extracellular space] + R R 2 3 Butanediol [extracellular space] -> H+ [cytosol] + R R 2 3 Butanediol [cytosol]

11. Calcium efflux  via ABC system, EC 3.6.3, 3.6.3.8
   ATP [cytosol] + Calcium [cytosol] + H2O [cytosol] -> ADP [cytosol] + H+ [cytosol] + Phosphate [cytosol] + Calcium [extracellular space]
   Genes: WP_015021163.1

12. Cadmium transport out via ABC system, EC 3.6.3.46
   ATP [cytosol] + Cadmium [cytosol] + H2O [cytosol] -> ADP [cytosol] + H+ [cytosol] + Phosphate [cytosol] + Cadmium [extracellular space]
   Genes: WP_015021144.1

13. Cadminum transport out via antiport
   Cadmium [cytosol] + H+ [extracellular space] + Potassium [extracellular space] -> H+ [cytosol] + Potassium [cytosol] + Cadmium [extracellular space]
   Genes: WP_015021553.1

14. Oligo-cellulose (6) transport via ABC system
   ATP [cytosol] + H2O [cytosol] + Cellulose (n=6 repeating units) [extracellular space] -> ADP [cytosol] + H+ [cytosol] + Phosphate [cytosol] + Cellulose (n=6 repeating units) [cytosol]

15. CMP transport inout via proton symport
   CMP [extracellular space] + H+ [extracellular space] <-> CMP [cytosol] + H+ [cytosol]

16. Cobalt transport via ABC system
   ATP [cytosol] + H2O [cytosol] + Co2+ [extracellular space] -> ADP [cytosol] + Co2+ [cytosol] + H+ [cytosol] + Phosphate [cytosol]
   Genes: WP_015022606.1 and WP_033511425.1

17. COAt
   CoA [extracellular space] <-> CoA [cytosol]

18. Cytosine transport in via proton symport
   Cytosine [extracellular space] + H+ [extracellular space] -> Cytosine [cytosol] + H+ [cytosol]
   Genes: WP_015021724.1

19. Diacetyl transport out via proton antiport
   H+ [extracellular space] + Diacetyl [cytosol] -> H+ [cytosol] + Diacetyl [extracellular space]

20. D-alanine transport via proton symport
   D-Alanine [extracellular space] + H+ [extracellular space] <-> D-Alanine [cytosol] + H+ [cytosol]
   Genes: WP_015022630.1

21. Dodecanoate transport via proton symport
   Dodecanoate (n-C12:0) [periplasm] + H+ [periplasm] -> Dodecanoate (n-C12:0) [cytosol] + H+ [cytosol]

22. Dextrin transport in via proton symport
   H+ [extracellular space] + Dextrin [extracellular space] -> H+ [cytosol] + Dextrin [cytosol]

23. Dihydroxyacetone transport via facilitated diffusion
   Dihydroxyacetone [extracellular space] <-> Dihydroxyacetone [cytosol]

24. Dipeptide transport via ABC system  cgly
   ATP [cytosol] + H2O [cytosol] + Cys-Gly [extracellular space] -> ADP [cytosol] + Cys-Gly [cytosol] + H+ [cytosol] + Phosphate [cytosol]
   Genes: WP_015021631.1 and WP_015021632.1 and WP_015022208.1 and WP_033510984.1

25. D-serine transport via proton symport
   H+ [extracellular space] + D-Serine [extracellular space] <-> H+ [cytosol] + D-Serine [cytosol]
   Genes: WP_015022630.1

26. Iron (II) transport via ABC system
   ATP [cytosol] + H2O [cytosol] + Fe2+ [extracellular space] -> ADP [cytosol] + Fe2+ [cytosol] + H+ [cytosol] + Phosphate [cytosol]
   Genes: WP_015022456.1 or (WP_015022040.1 and WP_044091068.1)

27. Iron (III) transport via ABC system, EC 3.6.3.30
   ATP [cytosol] + H2O [cytosol] + Fe3+ [extracellular space] -> ADP [cytosol] + Fe3+ [cytosol] + H+ [cytosol] + Phosphate [cytosol]
   Genes: WP_015022040.1 and WP_044091068.1

28. Folate transport via proton simport
   H+ [extracellular space] + Folate [extracellular space] <-> H+ [cytosol] + Folate [cytosol]

29. Fumarate reversible transport via symport
   Fumarate [extracellular space] + H+ [extracellular space] <-> Fumarate [cytosol] + H+ [cytosol]
   Genes: WP_015021578.1

30. D-galactonate transport via proton symport, reversible
   D-Galactonate [extracellular space] + H+ [extracellular space] <-> D-Galactonate [cytosol] + H+ [cytosol]
   Genes: WP_015021353.1

31. D galactose transport in via proton symport
   D-Galactose [extracellular space] + H+ [extracellular space] -> D-Galactose [cytosol] + H+ [cytosol]
   Genes: WP_052108345.1

32. D-galacturonate transport via proton symport, reversible
   D-Galacturonate [extracellular space] + H+ [extracellular space] <-> D-Galacturonate [cytosol] + H+ [cytosol]
   Genes: WP_015021528.1

33. D-glucuronate transport via proton symport, reversible
   D-Glucuronate [extracellular space] + H+ [extracellular space] <-> D-Glucuronate [cytosol] + H+ [cytosol]
   Genes: WP_015021528.1

34. L-glutamine transport via ABC system, EC 3.6.3.21
   ATP [cytosol] + H2O [cytosol] + L-Glutamine [extracellular space] -> ADP [cytosol] + L-Glutamine [cytosol] + H+ [cytosol] + Phosphate [cytosol]
   Genes: WP_015022475.1 and WP_015022476.1 and WP_015022477.1 and WP_033510815.1

35. L-glutamate transport via ABC system, EC 3.6.3.21
   ATP [cytosol] + H2O [cytosol] + L-Glutamate [extracellular space] -> ADP [cytosol] + L-Glutamate [cytosol] + H+ [cytosol] + Phosphate [cytosol]
   Genes: WP_015021685.1 and WP_015021686.1

36. L glutamate transport via proton symport  reversible
   L-Glutamate [extracellular space] + H+ [extracellular space] <-> L-Glutamate [cytosol] + H+ [cytosol]
   Genes: WP_015021131.1

37. Glucan transport via ATP transporter
   ATP [cytosol] + H2O [cytosol] + Beta-1,3/1,4-glucan (Barley, n=6, Glc beta1->3,4 Glc) [extracellular space] -> ADP [cytosol] + H+ [cytosol] + Phosphate [cytosol] + Beta-1,3/1,4-glucan (Barley, n=6, Glc beta1->3,4 Glc) [cytosol]

38. Glucan transport via ATP transporter
   ATP [cytosol] + H2O [cytosol] + Beta-1,3/1,4-glucan (Barley, n=4, Glc beta1->3,4 Glc) [extracellular space] -> ADP [cytosol] + H+ [cytosol] + Phosphate [cytosol] + Beta-1,3/1,4-glucan (Barley, n=4, Glc beta1->3,4 Glc) [cytosol]

39. Na+/glutamate symport
   L-Glutamate [extracellular space] + Sodium [extracellular space] -> L-Glutamate [cytosol] + Sodium [cytosol]
   Genes: WP_015021131.1

40. Glycine betaine transport via proton symport, reversible
   Glycine betaine [extracellular space] + H+ [extracellular space] <-> Glycine betaine [cytosol] + H+ [cytosol]

41. Sn-Glycerol 3-phosphate transport via ABC system, EC 3.6.3.20
   ATP [cytosol] + H2O [cytosol] + Glycerol 3-phosphate [extracellular space] -> ADP [cytosol] + Glycerol 3-phosphate [cytosol] + H+ [cytosol] + Phosphate [cytosol]
   Genes: WP_015021243.1 and WP_015021244.1 and WP_015021245.1

42. Glycerol transport via uniport (facilitated diffusion)
   Glycerol [extracellular space] -> Glycerol [cytosol]
   Genes: WP_015021277.1

43. Hexadecanoate transport via proton symport
   H+ [periplasm] + Hexadecanoate (n-C16:0) [periplasm] -> H+ [cytosol] + Hexadecanoate (n-C16:0) [cytosol]
   Genes: WP_015022274.1

44. L histidine reversible transport via proton symport
   H+ [extracellular space] + L-Histidine [extracellular space] <-> H+ [cytosol] + L-Histidine [cytosol]
   Genes: WP_015022631.1

45. Hydroquinone transport inout via proton symport
   H+ [extracellular space] + Hydroquinone [extracellular space] <-> H+ [cytosol] + Hydroquinone [cytosol]

46. Indoleacetaldehyde transport  extracellular
   Indole 3 acetaldehyde [cytosol] <-> Indole 3 acetaldehyde [extracellular space]

47. L isoleucine reversible transport via proton symport
   H+ [extracellular space] + L-Isoleucine [extracellular space] <-> H+ [cytosol] + L-Isoleucine [cytosol]
   Genes: WP_015021613.1 and WP_015021614.1

48. Inosine transport in via proton symport
   H+ [extracellular space] + Inosine [extracellular space] -> H+ [cytosol] + Inosine [cytosol]
   Genes: WP_015021724.1

49. Inositol transport in via proton symport
   H+ [extracellular space] + Myo-Inositol [extracellular space] <-> H+ [cytosol] + Myo-Inositol [cytosol]
   Genes: WP_015021205.1 or WP_015021465.1

50. Lactose transport via ABC system (import)
   ATP [cytosol] + H2O [cytosol] + Lactose [extracellular space] -> ADP [cytosol] + H+ [cytosol] + Lactose [cytosol] + Phosphate [cytosol]
   Genes: WP_015022265.1 and WP_015022268.1 and WP_015022269.1

51. L leucine reversible transport via proton symport
   H+ [extracellular space] + L-Leucine [extracellular space] <-> H+ [cytosol] + L-Leucine [cytosol]
   Genes: WP_015021613.1 and WP_015021614.1

52. Laminoribiose transport via ABC-transporter
   ATP [cytosol] + H2O [cytosol] + Laminaribiose [extracellular space] -> ADP [cytosol] + H+ [cytosol] + Phosphate [cytosol] + Laminaribiose [cytosol]

53. L malate reversible transport via proton symport
   H+ [extracellular space] + L-Malate [extracellular space] <-> H+ [cytosol] + L-Malate [cytosol]
   Genes: WP_015021578.1

54. Maltose transport via ABC system, EC 3.6.3.19
   ATP [cytosol] + H2O [cytosol] + Maltose [extracellular space] -> ADP [cytosol] + H+ [cytosol] + Maltose [cytosol] + Phosphate [cytosol]
   Genes: WP_015021099.1 and WP_015021100.1 and WP_015021101.1

55. MALTHPabc
   ATP [cytosol] + H2O [cytosol] + Maltoheptaose [extracellular space] -> ADP [cytosol] + H+ [cytosol] + Maltoheptaose [cytosol] + Phosphate [cytosol]

56. MAN1P transport inout via proton symport
   H+ [extracellular space] + D-Mannose 1-phosphate [extracellular space] <-> H+ [cytosol] + D-Mannose 1-phosphate [cytosol]

57. L-methionine transport via ABC system
   ATP [cytosol] + H2O [cytosol] + L-Methionine [extracellular space] -> ADP [cytosol] + H+ [cytosol] + L-Methionine [cytosol] + Phosphate [cytosol]
   Genes: WP_015022162.1 and WP_015022164.1 and WP_033511929.1

58. Magnesium transport via ABC system, EC 3.6.3.2
   ATP [cytosol] + H2O [cytosol] + Magnesium [extracellular space] -> ADP [cytosol] + H+ [cytosol] + Magnesium [cytosol] + Phosphate [cytosol]
   Genes: WP_033511077.1

59. Manganese transport in via proton symport
   H+ [extracellular space] + Mn2+ [extracellular space] -> H+ [cytosol] + Mn2+ [cytosol]
   Genes: WP_015021299.1

60. Methanesulfonate transport via ABC system
   ATP [cytosol] + H2O [cytosol] + Methanesulfonate [extracellular space] -> ADP [cytosol] + H+ [cytosol] + Methanesulfonate [cytosol] + Phosphate [cytosol]

61. Sodium proton antiporter (H:NA is 2)
   Sodium [cytosol] + 2 H+ [extracellular space] -> 2 H+ [cytosol] + Sodium [extracellular space]
   Genes: WP_015021162.1

62. Nitrite transport in via proton symport, reversible
   H+ [extracellular space] + Nitrite [extracellular space] <-> H+ [cytosol] + Nitrite [cytosol]
   Genes: WP_015021072.1

63. Nitrate transport in via proton symport
   H+ [extracellular space] + Nitrate [extracellular space] -> H+ [cytosol] + Nitrate [cytosol]

64. O-antigen unit (O5) translocase
   H+ [periplasm] + Undecaprenyl diphosphate galactose-rhamnose-mannose-abequose-acetyl [cytosol] -> H+ [cytosol] + Undecaprenyl diphosphate galactose-rhamnose-mannose-abequose-acetyl [periplasm]

65. O-antigen unit (O5) translocase
   Undecaprenyl diphosphate galactose-rhamnose-mannose-abequose-acetyl [periplasm] -> Undecaprenyl diphosphate galactose-rhamnose-mannose-abequose-acetyl [extracellular space]

66. Octadecenoate transport via proton symport
   H+ [periplasm] + Octadecenoate (n-C18:1) [periplasm] -> H+ [cytosol] + Octadecenoate (n-C18:1) [cytosol]

67. L phenylalanine reversible transport via proton symport
   H+ [extracellular space] + L-Phenylalanine [extracellular space] <-> H+ [cytosol] + L-Phenylalanine [cytosol]
   Genes: WP_015022631.1

68. Phosphate transport via ABC system, EC 3.6.3.27
   ATP [cytosol] + H2O [cytosol] + Phosphate [extracellular space] -> ADP [cytosol] + H+ [cytosol] + 2 Phosphate [cytosol]
   Genes: WP_015021411.1

69. O Phospho L serine transport in via proton symport
   H+ [extracellular space] + O-Phospho-L-serine [extracellular space] <-> H+ [cytosol] + O-Phospho-L-serine [cytosol]

70. Riboflavin transport in via proton symport
   H+ [extracellular space] + Riboflavin [extracellular space] -> H+ [cytosol] + Riboflavin [cytosol]

71. L serine reversible transport via proton symport
   H+ [extracellular space] + L-Serine [extracellular space] <-> H+ [cytosol] + L-Serine [cytosol]
   Genes: WP_015022630.1

72. SKMt2
   H+ [extracellular space] + Shikimate [extracellular space] <-> H+ [cytosol] + Shikimate [cytosol]
   Genes: WP_033511871.1

73. Spermidine transport via ABC system, EC 3.6.3.31
   ATP [cytosol] + H2O [cytosol] + Spermidine [extracellular space] -> ADP [cytosol] + H+ [cytosol] + Phosphate [cytosol] + Spermidine [cytosol]

74. Sucrose transport via PEP:Pyr PTS
   Phosphoenolpyruvate [cytosol] + Sucrose [extracellular space] -> Pyruvate [cytosol] + Sucrose 6-phosphate [cytosol]

75. L tryptophan reversible transport via proton symport
   H+ [extracellular space] + L-Tryptophan [extracellular space] <-> H+ [cytosol] + L-Tryptophan [cytosol]
   Genes: WP_015022631.1

76. L tyrosine reversible transport via proton symport
   H+ [extracellular space] + L-Tyrosine [extracellular space] <-> H+ [cytosol] + L-Tyrosine [cytosol]
   Genes: WP_015022631.1

77. Uracil transport in via proton symport
   H+ [extracellular space] + Uracil [extracellular space] -> H+ [cytosol] + Uracil [cytosol]
   Genes: WP_015021897.1

78. L valine reversible transport via proton symport
   H+ [extracellular space] + L-Valine [extracellular space] <-> H+ [cytosol] + L-Valine [cytosol]
   Genes: WP_015021613.1 and WP_015021614.1

79. Xylotriose ABC transport
   ATP [cytosol] + H2O [cytosol] + Xylotriose [extracellular space] -> ADP [cytosol] + H+ [cytosol] + Phosphate [cytosol] + Xylotriose [cytosol]

80. Oligo-xylan ABC transport
   ATP [cytosol] + H2O [cytosol] + Xylan (4 backbone units, 1 glcur side chain) [extracellular space] -> ADP [cytosol] + H+ [cytosol] + Phosphate [cytosol] + Xylan (4 backbone units, 1 glcur side chain) [cytosol]

81. Xylobiose ABC transport
   ATP [cytosol] + H2O [cytosol] + Xylobiose [extracellular space] -> ADP [cytosol] + H+ [cytosol] + Phosphate [cytosol] + Xylobiose [cytosol]

82. D-xylose transport in via proton symport
   H+ [extracellular space] + D-Xylose [extracellular space] -> H+ [cytosol] + D-Xylose [cytosol]
   Genes: WP_052108345.1

83. Copper transport via ABC system, EC 3.6.3.4
   ATP [cytosol] + H2O [cytosol] + Cu2+ [extracellular space] -> ADP [cytosol] + Cu2+ [cytosol] + H+ [cytosol] + Phosphate [cytosol]
   Genes: WP_015021144.1

84. Copper export via ATPase, EC 3.6.3.4
   ATP [cytosol] + Cu2+ [cytosol] + H2O [cytosol] -> ADP [cytosol] + H+ [cytosol] + Phosphate [cytosol] + Cu2+ [extracellular space]
   Genes: WP_015021144.1 or WP_033511686.1

85. Formate transport in via proton symport
   Formate [extracellular space] + H+ [extracellular space] -> Formate [cytosol] + H+ [cytosol]
   Genes: WP_015021072.1

86. Formate transport out via proton antiport
   Formate [cytosol] + H+ [extracellular space] -> H+ [cytosol] + Formate [extracellular space]
   Genes: WP_015021072.1

87. Zinc transport out via antiport
   Zinc [cytosol] + H+ [extracellular space] + Potassium [extracellular space] -> H+ [cytosol] + Potassium [cytosol] + Zinc [extracellular space]
   Genes: WP_015021553.1

88. Zinc transport via ABC system, EC 3.6.3.5
   ATP [cytosol] + H2O [cytosol] + Zinc [extracellular space] -> ADP [cytosol] + H+ [cytosol] + Phosphate [cytosol] + Zinc [cytosol]